One subsystem of Gut microbiome atlas model msp_1003, a genome-scale metabolic model of [Eubacterium] sp. CAG:841 (metagenomic species pangenome msp_1003): 11 reactions.
The model file names no subsystems; reactions are grouped by the subsystem or pathway that their identifiers have in BiGG, VMH, KEGG or MetaCyc, so a group may be only a fragment of its pathway.

reaction | equation | compartment | EC | gene rule | PMID
L-Leucine:2-oxoglutarate aminotransferase | 2-Oxoglutarate + L-Leucine <=> L-Glutamate + 4MOP | cytosol | 2.6.1.42, 2.6.1.6, 2.6.1.67 | - | -
L-Valine:2-oxoglutarate aminotransferase | 2-Oxoglutarate + L-Valine <=> L-Glutamate + 3-Methyl-2-oxobutanoate | cytosol | 2.6.1.42, 2.6.1.6 | - | -
L-Isoleucine:2-oxoglutarate aminotransferase | 2-Oxoglutarate + L-Isoleucine <=> L-Glutamate + 3MOP | cytosol | 2.6.1.42 | - | -
rxn07434 | TPP + H+ + 3MOP => CO2 + 2-Methyl-1-hydroxybutyl-TPP | cytosol | 1.2.4.4 | - | -
rxn07435 | Lipoamide + 2-Methyl-1-hydroxybutyl-TPP => TPP + S-(2-Methylbutanoyl)-dihydrolipoamide-E | cytosol | 1.2.4.4 | - | -
rxn07430 | TPP + H+ + 3-Methyl-2-oxobutanoate => CO2 + 2-Methyl-1-hydroxypropyl-TPP | cytosol | 1.2.4.4 | - | -
rxn07431 | Lipoamide + 2-Methyl-1-hydroxypropyl-TPP => TPP + S-(2-Methylpropionyl)-dihydrolipoamide | cytosol | 1.2.4.4 | - | -
rxn07432 | TPP + H+ + 4MOP => CO2 + 3-Methyl-1-hydroxybutyl-TPP | cytosol | 1.2.4.4 | - | -
rxn07433 | Lipoamide + 3-Methyl-1-hydroxybutyl-TPP => TPP + S-(3-Methylbutanoyl)-dihydrolipoamide-E | cytosol | 1.2.4.4 | - | -
Propanoyl-CoA:carbon-dioxide ligase (ADP-forming) | ATP + Propionyl-CoA + H2CO3 => ADP + Phosphate + H+ + D-methylmalonyl-CoA | cytosol | 6.4.1.3 | - | -
(R)-2-Methyl-3-oxopropanoyl-CoA 2-epimerase | L-methylmalonyl-CoA <=> D-methylmalonyl-CoA | cytosol | 5.1.99.1 | - | -

Subsystem: Valine, leucine and isoleucine degradation